Biosynthesis of cofactors - Acinetobacter baumannii SDF (part 1 of 2)
KEGG pathway abm01240
Organism: Acinetobacter baumannii SDF (Prokaryotes > Bacteria > other Gammaproteobacteria > Acinetobacter)
The steps and any description are KEGG's general ones. This genome's genes are matched to them by orthology.
Class: Pathway map

## Heme biosynthesis, plants and bacteria, glutamate => heme (module M00121, complete in this genome)
Step 1: L-Glutamate => L-Glutamyl-tRNA(Glu). tRNA(Glu) + L-Glutamate + ATP <=> L-Glutamyl-tRNA(Glu) + Diphosphate + AMP (R05578, EC 6.1.1.17). Catalysed by glutamyl-tRNA synthetase: gltX (ABSDF0279).
Step 2: L-Glutamyl-tRNA(Glu) => (S)-4-Amino-5-oxopentanoate. L-Glutamyl-tRNA(Glu) + NADPH + H+ <=> (S)-4-Amino-5-oxopentanoate + tRNA(Glu) + NADP+ (R04109, EC 1.2.1.70). Catalysed by glutamyl-tRNA reductase: hemA (ABSDF2623).
Step 3: (S)-4-Amino-5-oxopentanoate => 5-Aminolevulinate. 5-Aminolevulinate <=> (S)-4-Amino-5-oxopentanoate (R02272, EC 5.4.3.8). Catalysed by glutamate-1-semialdehyde 2,1-aminomutase: hemL (ABSDF1079).
Step 4: 5-Aminolevulinate => Porphobilinogen. 2 5-Aminolevulinate <=> Porphobilinogen + 2 H2O (R00036, EC 4.2.1.24). Catalysed by porphobilinogen synthase: hemB (ABSDF1528), hemB (ABSDF2525).
Step 5: Porphobilinogen => Hydroxymethylbilane. 4 Porphobilinogen + H2O <=> Hydroxymethylbilane + 4 Ammonia (R00084, EC 2.5.1.61). Catalysed by hydroxymethylbilane synthase: hemC (ABSDF3262).
Step 6: Hydroxymethylbilane => Uroporphyrinogen III. Hydroxymethylbilane <=> Uroporphyrinogen III + H2O (R03165, EC 4.2.1.75). Catalysed by uroporphyrinogen-III synthase: hemD (ABSDF3263).
Step 7: Uroporphyrinogen III => Coproporphyrinogen III. Uroporphyrinogen III <=> Coproporphyrinogen III + 4 CO2 (R03197, EC 4.1.1.37). Catalysed by uroporphyrinogen decarboxylase: hemE (ABSDF1150).
Step 8: Coproporphyrinogen III => Protoporphyrinogen IX. Coproporphyrinogen III + Oxygen <=> Protoporphyrinogen IX + 2 CO2 + 2 H2O (R03220, EC 1.3.3.3). Catalysed by coproporphyrinogen III oxidase: hemF (ABSDF0387).
Step 9: Protoporphyrinogen IX => Protoporphyrin. Protoporphyrinogen IX + 3 Acceptor <=> Protoporphyrin + 3 Reduced acceptor (R12605, EC 1.3.99.-). Catalysed by protoporphyrinogen IX oxidase: conserved hypothetical protein (ABSDF2573).
Step 10: Protoporphyrin => Heme. Protoporphyrin + Fe2+ <=> Heme + 2 H+ (R00310, EC 4.98.1.1). Catalysed by protoporphyrin/coproporphyrin ferrochelatase: hemH (ABSDF3128).

## Pimeloyl-ACP biosynthesis, BioC-BioH pathway, malonyl-ACP => pimeloyl-ACP (module M00572, complete in this genome)
Step 1: Malonyl-[acyl-carrier protein] => Malonyl-[acp] methyl ester. S-Adenosyl-L-methionine + Malonyl-[acyl-carrier protein] <=> S-Adenosyl-L-homocysteine + Malonyl-[acp] methyl ester (R09543, EC 2.1.1.197). Catalysed by malonyl-CoA O-methyltransferase: ABSDF2651.
Step 2: Malonyl-[acp] methyl ester => 3-Ketoglutaryl-[acp] methyl ester. Malonyl-[acp] methyl ester + Malonyl-[acyl-carrier protein] <=> 3-Ketoglutaryl-[acp] methyl ester + CO2 + Acyl-carrier protein (R10115, EC 2.3.1.41). Catalysed by 3-oxoacyl-[acyl-carrier-protein] synthase I: fabB (ABSDF2572).
Step 3: 3-Ketoglutaryl-[acp] methyl ester => 3-Hydroxyglutaryl-[acp] methyl ester. 3-Ketoglutaryl-[acp] methyl ester + NADPH + H+ <=> 3-Hydroxyglutaryl-[acp] methyl ester + NADP+ (R10116, EC 1.1.1.100). Catalysed by 3-oxoacyl-[acyl-carrier protein] reductase: ABSDF2213, fabG (ABSDF2640).
Step 4: 3-Hydroxyglutaryl-[acp] methyl ester => Enoylglutaryl-[acp] methyl ester. 3-Hydroxyglutaryl-[acp] methyl ester <=> Enoylglutaryl-[acp] methyl ester + H2O (R10117, EC 4.2.1.59). Catalysed by 3-hydroxyacyl-[acyl-carrier-protein] dehydratase: fabZ (ABSDF1689).
Step 5: Enoylglutaryl-[acp] methyl ester => Glutaryl-[acp] methyl ester. Enoylglutaryl-[acp] methyl ester + NADPH + H+ <=> Glutaryl-[acp] methyl ester + NADP+ (R10118, EC 1.3.1.10). Catalysed by enoyl-[acyl-carrier protein] reductase I: fabI (ABSDF2986).
Step 6: Glutaryl-[acp] methyl ester => 3-Ketopimeloyl-[acp] methyl ester. Glutaryl-[acp] methyl ester + Malonyl-[acyl-carrier protein] <=> 3-Ketopimeloyl-[acp] methyl ester + CO2 + Acyl-carrier protein (R10119, EC 2.3.1.41). Catalysed by 3-oxoacyl-[acyl-carrier-protein] synthase I: fabB.
Step 7: 3-Ketopimeloyl-[acp] methyl ester => 3-Hydroxypimeloyl-[acp] methyl ester. 3-Ketopimeloyl-[acp] methyl ester + NADPH + H+ <=> 3-Hydroxypimeloyl-[acp] methyl ester + NADP+ (R10120, EC 1.1.1.100). Catalysed by 3-oxoacyl-[acyl-carrier protein] reductase: ABSDF2213, fabG.
Step 8: 3-Hydroxypimeloyl-[acp] methyl ester => Enoylpimeloyl-[acp] methyl ester. 3-Hydroxypimeloyl-[acp] methyl ester <=> Enoylpimeloyl-[acp] methyl ester + H2O (R10121, EC 4.2.1.59). Catalysed by 3-hydroxyacyl-[acyl-carrier-protein] dehydratase: fabZ.
Step 9: Enoylpimeloyl-[acp] methyl ester => Pimeloyl-[acyl-carrier protein] methyl ester. Enoylpimeloyl-[acp] methyl ester + NADPH + H+ <=> Pimeloyl-[acyl-carrier protein] methyl ester + NADP+ (R10122, EC 1.3.1.10). Catalysed by enoyl-[acyl-carrier protein] reductase I: fabI.
Step 10: Pimeloyl-[acyl-carrier protein] methyl ester => Pimeloyl-[acyl-carrier protein]. Pimeloyl-[acyl-carrier protein] methyl ester + H2O <=> Pimeloyl-[acyl-carrier protein] + Methanol (R09725, EC 3.1.1.85). Catalysed by pimeloyl-[acyl-carrier protein] methyl ester esterase: ABSDF2654.

## Siroheme biosynthesis, glutamyl-tRNA => siroheme (module M00846, complete in this genome)
Step 1: L-Glutamyl-tRNA(Glu) => (S)-4-Amino-5-oxopentanoate. Reaction R04109 (hemA), as in step 2 of module M00121.
Step 2: (S)-4-Amino-5-oxopentanoate => 5-Aminolevulinate. Reaction R02272 (hemL), as in step 3 of module M00121.
Step 3: 5-Aminolevulinate => Porphobilinogen. Reaction R00036 (hemB), as in step 4 of module M00121.
Step 4: Porphobilinogen => Hydroxymethylbilane. Reaction R00084 (hemC), as in step 5 of module M00121.
Step 5: Hydroxymethylbilane => Uroporphyrinogen III. Reaction R03165 (hemD), as in step 6 of module M00121.
Step 6: Uroporphyrinogen III => Precorrin 2. 2 S-Adenosyl-L-methionine + Uroporphyrinogen III <=> 2 S-Adenosyl-L-homocysteine + Precorrin 2 (R03194, EC 2.1.1.107). Catalysed by uroporphyrin-III C-methyltransferase / precorrin-2 dehydrogenase / sirohydrochlorin ferrochelatase: cysG (ABSDF0748).
Step 7: Precorrin 2 => Sirohydrochlorin. Precorrin 2 + NAD+ <=> Sirohydrochlorin + NADH + H+ (R03947, EC 1.3.1.76). Catalysed by uroporphyrin-III C-methyltransferase / precorrin-2 dehydrogenase / sirohydrochlorin ferrochelatase: cysG.
Step 8: Sirohydrochlorin => Siroheme. Siroheme + 2 H+ <=> Fe2+ + Sirohydrochlorin (R02864, EC 4.99.1.4). Catalysed by uroporphyrin-III C-methyltransferase / precorrin-2 dehydrogenase / sirohydrochlorin ferrochelatase: cysG.

## Tetrahydrofolate biosynthesis, GTP => THF (module M00126, complete in this genome)
Step 1: GTP => Formamidopyrimidine nucleoside triphosphate. GTP + H2O <=> Formamidopyrimidine nucleoside triphosphate (R00428, EC 3.5.4.16). Catalysed by GTP cyclohydrolase IA: folE (ABSDF1157).
Step 2: Formamidopyrimidine nucleoside triphosphate => 2,5-Diaminopyrimidine nucleoside triphosphate. Formamidopyrimidine nucleoside triphosphate + H2O <=> 2,5-Diaminopyrimidine nucleoside triphosphate + Formate (R05046, EC 3.5.4.16). Catalysed by GTP cyclohydrolase IA: folE.
Step 3: 2,5-Diaminopyrimidine nucleoside triphosphate <=> 2,5-Diamino-6-(5'-triphosphoryl-3',4'-trihydroxy-2'-oxopentyl)-amino-4-oxopyrimidine (R05048, EC 3.5.4.16). Catalysed by GTP cyclohydrolase IA: folE.
Step 4: 2,5-Diamino-6-(5'-triphosphoryl-3',4'-trihydroxy-2'-oxopentyl)-amino-4-oxopyrimidine => 7,8-Dihydroneopterin 3'-triphosphate. 7,8-Dihydroneopterin 3'-triphosphate + H2O <=> 2,5-Diamino-6-(5'-triphosphoryl-3',4'-trihydroxy-2'-oxopentyl)-amino-4-oxopyrimidine (R04639, EC 3.5.4.16). Catalysed by GTP cyclohydrolase IA: folE.
Step 5: 7,8-Dihydroneopterin 3'-triphosphate => Dihydroneopterin phosphate. Reaction R04638. No gene is listed for this step.
Step 6: Dihydroneopterin phosphate => 7,8-Dihydroneopterin. Reaction R04621. No gene is listed for this step.
  Alternative to steps 5-6: 7,8-Dihydroneopterin 3'-triphosphate => 7,8-Dihydroneopterin. 7,8-Dihydroneopterin 3'-triphosphate + 3 H2O <=> 7,8-Dihydroneopterin + 3 Orthophosphate (R04620, EC 3.1.3.1). Catalysed by alkaline phosphatase D: ABSDF0801.
Step 7: 7,8-Dihydroneopterin => 6-(Hydroxymethyl)-7,8-dihydropterin. 7,8-Dihydroneopterin <=> Glycolaldehyde + 6-(Hydroxymethyl)-7,8-dihydropterin (R03504, EC 4.1.2.25). Catalysed by 7,8-dihydroneopterin aldolase/epimerase/oxygenase: folB (ABSDF1595).
Step 8: 6-(Hydroxymethyl)-7,8-dihydropterin => 6-Hydroxymethyl-7,8-dihydropterin diphosphate. ATP + 6-(Hydroxymethyl)-7,8-dihydropterin <=> AMP + 6-Hydroxymethyl-7,8-dihydropterin diphosphate (R03503, EC 2.7.6.3). Catalysed by 2-amino-4-hydroxy-6-hydroxymethyldihydropteridine diphosphokinase: ABSDF1596, folK (ABSDF2934).
Step 9: From the product of step 7: 6-(Hydroxymethyl)-7,8-dihydropterin => Dihydropteroate. 6-(Hydroxymethyl)-7,8-dihydropterin + 4-Aminobenzoate <=> Dihydropteroate + H2O (R03066, EC 2.5.1.15). Catalysed by dihydropteroate synthase: folP (ABSDF0797).
Step 10: From the product of step 8: 6-Hydroxymethyl-7,8-dihydropterin diphosphate => Dihydropteroate. 6-Hydroxymethyl-7,8-dihydropterin diphosphate + 4-Aminobenzoate <=> Diphosphate + Dihydropteroate (R03067, EC 2.5.1.15). Catalysed by dihydropteroate synthase: folP.
Step 11: Dihydropteroate => Dihydrofolate. ATP + Dihydropteroate + L-Glutamate <=> ADP + Orthophosphate + Dihydrofolate (R02237, EC 6.3.2.12, 6.3.2.17). Catalysed by dihydrofolate synthase / folylpolyglutamate synthase: folC (ABSDF0575).
Step 12: Dihydrofolate <=> Tetrahydrofolate. Tetrahydrofolate + NAD+ <=> Dihydrofolate + NADH + H+ (R00936, EC 1.5.1.3). Catalysed by dihydrofolate reductase: folA (ABSDF3053). Alternatively: Tetrahydrofolate + NADP+ <=> Dihydrofolate + NADPH + H+ (R00939, EC 1.5.1.3). Catalysed by dihydrofolate reductase: folA.

## Pyrimidine ribonucleotide biosynthesis, UMP => UDP/UTP,CDP/CTP (module M00052, complete in this genome)
Step 1: UMP <=> UDP. ATP + UMP <=> ADP + UDP (R00158, EC 2.7.4.22). Catalysed by uridylate kinase: pyrH (ABSDF1680).
Step 2: UDP <=> UTP. ATP + UDP <=> ADP + UTP (R00156, EC 2.7.4.6). Catalysed by nucleoside-diphosphate kinase: ndk (ABSDF3006).
Step 3: UTP => CTP. ATP + UTP + Ammonia <=> ADP + Orthophosphate + CTP (R00571, EC 6.3.4.2). Catalysed by CTP synthase: pyrG (ABSDF2034). Alternatively: ATP + UTP + L-Glutamine + H2O <=> ADP + Orthophosphate + CTP + L-Glutamate (R00573, EC 6.3.4.2). Catalysed by CTP synthase: pyrG.
Step 4: CTP <=> CDP. ATP + CDP <=> ADP + CTP (R00570, EC 2.7.4.6). Catalysed by nucleoside-diphosphate kinase: ndk.

## Coenzyme A biosynthesis, pantothenate => CoA (module M00120, complete in this genome)
Step 1: Pantothenate => D-4'-Phosphopantothenate. ATP + Pantothenate <=> ADP + D-4'-Phosphopantothenate (R03018, EC 2.7.1.33). Catalysed by type III pantothenate kinase: coaX (ABSDF2665).
Step 2: D-4'-Phosphopantothenate => (R)-4'-Phosphopantothenoyl-L-cysteine. CTP + D-4'-Phosphopantothenate + L-Cysteine <=> CMP + Diphosphate + (R)-4'-Phosphopantothenoyl-L-cysteine (R04231, EC 6.3.2.5). Catalysed by phosphopantothenoylcysteine decarboxylase / phosphopantothenate---cysteine ligase: dfp (ABSDF0514).
Step 3: (R)-4'-Phosphopantothenoyl-L-cysteine => Pantetheine 4'-phosphate. (R)-4'-Phosphopantothenoyl-L-cysteine <=> Pantetheine 4'-phosphate + CO2 (R03269, EC 4.1.1.36). Catalysed by phosphopantothenoylcysteine decarboxylase / phosphopantothenate---cysteine ligase: dfp.
Step 4: Pantetheine 4'-phosphate => Dephospho-CoA. ATP + Pantetheine 4'-phosphate <=> Diphosphate + Dephospho-CoA (R03035, EC 2.7.7.3). Catalysed by pantetheine-phosphate adenylyltransferase: coaD (ABSDF2584).
Step 5: Dephospho-CoA => CoA. ATP + Dephospho-CoA <=> ADP + CoA (R00130, EC 2.7.1.24). Catalysed by dephospho-CoA kinase: coaE (ABSDF3195).

## Biotin biosynthesis, pimeloyl-ACP/CoA => biotin (module M00123, complete in this genome)
Step 1: Pimeloyl-[acyl-carrier protein] => 8-Amino-7-oxononanoate. Pimeloyl-[acyl-carrier protein] + L-Alanine <=> 8-Amino-7-oxononanoate + Acyl-carrier protein + CO2 (R10124, EC 2.3.1.47). Catalysed by 8-amino-7-oxononanoate synthase: bioF (ABSDF2652).
Step 2: New starting compound: Pimeloyl-CoA => 8-Amino-7-oxononanoate. Pimeloyl-CoA + L-Alanine <=> 8-Amino-7-oxononanoate + CoA + CO2 (R03210, EC 2.3.1.47). Catalysed by 8-amino-7-oxononanoate synthase: bioF.
Step 3: 8-Amino-7-oxononanoate => 7,8-Diaminononanoate. S-Adenosyl-L-methionine + 8-Amino-7-oxononanoate <=> S-Adenosyl-4-methylthio-2-oxobutanoate + 7,8-Diaminononanoate (R03231, EC 2.6.1.62). Catalysed by adenosylmethionine---8-amino-7-oxononanoate aminotransferase: bioA (ABSDF2653).
Step 4: 7,8-Diaminononanoate => Dethiobiotin. ATP + 7,8-Diaminononanoate + CO2 <=> ADP + Orthophosphate + Dethiobiotin (R03182, EC 6.3.3.3). Catalysed by dethiobiotin synthetase: bioD (ABSDF2650).
Step 5: Dethiobiotin => Biotin. Dethiobiotin + Sulfur donor + 2 S-Adenosyl-L-methionine + 2 e- + 2 H+ <=> Biotin + 2 L-Methionine + 2 5'-Deoxyadenosine (R01078, EC 2.8.1.6). Catalysed by biotin synthase: bioB (ABSDF2133).

## Adenine ribonucleotide biosynthesis, IMP => ADP,ATP (module M00049, complete in this genome)
Step 1: IMP => N6-(1,2-Dicarboxyethyl)-AMP. GTP + IMP + L-Aspartate <=> GDP + Orthophosphate + N6-(1,2-Dicarboxyethyl)-AMP (R01135, EC 6.3.4.4). Catalysed by adenylosuccinate synthase: purA (ABSDF1437).
Step 2: N6-(1,2-Dicarboxyethyl)-AMP => AMP. N6-(1,2-Dicarboxyethyl)-AMP <=> Fumarate + AMP (R01083, EC 4.3.2.2). Catalysed by adenylosuccinate lyase: purB (ABSDF1122).
Step 3: AMP => ADP. ATP + AMP <=> 2 ADP (R00127, EC 2.7.4.3). Catalysed by adenylate kinase: adk (ABSDF2364).
Step 4: ADP => ATP. ATP + NDP <=> ADP + Nucleoside triphosphate (R00331, EC 2.7.4.6). Catalysed by nucleoside-diphosphate kinase: ndk.

## Lipoic acid biosynthesis, plants and bacteria, octanoyl-ACP => dihydrolipoyl-E2/H (module M00881, complete in this genome)
Step 1: Octanoyl-[acp] => [Lipoyl-carrier protein E2]-N6-octanoyl-L-lysine. Octanoyl-[acp] + Lipoyl-carrier protein E2 <=> [Lipoyl-carrier protein E2]-N6-octanoyl-L-lysine + Acyl-carrier protein (R12427, EC 2.3.1.181). Catalysed by lipoyl(octanoyl) transferase: lipB (ABSDF0758).
Step 2: [Lipoyl-carrier protein E2]-N6-octanoyl-L-lysine => Enzyme N6-(dihydrolipoyl)lysine. [Lipoyl-carrier protein E2]-N6-octanoyl-L-lysine + [Fe-S] cluster scaffold protein carrying a [4Fe-4S]2+ cluster + 2 S-Adenosyl-L-methionine + 2 Reduced [2Fe-2S] ferredoxin + 8 H+ <=> Enzyme N6-(dihydrolipoyl)lysine + [Fe-S] cluster scaffold protein + 2 Hydrogen sulfide + 4 Fe2+ + 2 L-Methionine + 2 5'-Deoxyadenosine + 2 Oxidized [2Fe-2S] ferredoxin (R12423, EC 2.8.1.8). Catalysed by lipoyl synthase: lipA (ABSDF1194).
Step 3: From the substrate of step 1: Octanoyl-[acp] => [Glycine cleavage system H]-N6-octanoyl-L-lysine. Octanoyl-[acp] + Glycine cleavage system H <=> [Glycine cleavage system H]-N6-octanoyl-L-lysine + Acyl-carrier protein (R12428, EC 2.3.1.181). Catalysed by lipoyl(octanoyl) transferase: lipB.
Step 4: [Glycine cleavage system H]-N6-octanoyl-L-lysine => Dihydrolipoylprotein. [Glycine cleavage system H]-N6-octanoyl-L-lysine + [Fe-S] cluster scaffold protein carrying a [4Fe-4S]2+ cluster + 2 S-Adenosyl-L-methionine + 2 Reduced [2Fe-2S] ferredoxin + 8 H+ <=> Dihydrolipoylprotein + [Fe-S] cluster scaffold protein + 2 Hydrogen sulfide + 4 Fe2+ + 2 L-Methionine + 2 5'-Deoxyadenosine + 2 Oxidized [2Fe-2S] ferredoxin (R12424, EC 2.8.1.8). Catalysed by lipoyl synthase: lipA.

## Glutathione biosynthesis, glutamate => glutathione (module M00118, complete in this genome)
Step 1: L-Glutamate => gamma-L-Glutamyl-L-cysteine. ATP + L-Glutamate + L-Cysteine <=> ADP + Orthophosphate + gamma-L-Glutamyl-L-cysteine (R00894, EC 6.3.2.2). Catalysed by glutamate---cysteine ligase: gshA (ABSDF3513).
Step 2: gamma-L-Glutamyl-L-cysteine => Glutathione. ATP + gamma-L-Glutamyl-L-cysteine + Glycine <=> ADP + Orthophosphate + Glutathione (R00497, EC 6.3.2.3). Catalysed by glutathione synthase: gshB (ABSDF3473).

## Riboflavin biosynthesis, plants and bacteria, GTP => riboflavin/FMN/FAD (module M00125, partly present)
Step 1: GTP => 2,5-Diamino-6-(5-phospho-D-ribosylamino)pyrimidin-4(3H)-one. GTP + 4 H2O <=> Formate + 2,5-Diamino-6-(5-phospho-D-ribosylamino)pyrimidin-4(3H)-one + 2 Orthophosphate (R00425, EC 3.5.4.25). Catalysed by GTP cyclohydrolase II: ribA (ABSDF0388); 3,4-dihydroxy 2-butanone 4-phosphate synthase / GTP cyclohydrolase II: ribB_A (ABSDF3573).
Step 2: 2,5-Diamino-6-(5-phospho-D-ribosylamino)pyrimidin-4(3H)-one => 5-Amino-6-(5'-phosphoribosylamino)uracil. 2,5-Diamino-6-(5-phospho-D-ribosylamino)pyrimidin-4(3H)-one + H2O <=> 5-Amino-6-(5'-phosphoribosylamino)uracil + Ammonia (R03459, EC 3.5.4.26). Catalysed by diaminohydroxyphosphoribosylaminopyrimidine deaminase / 5-amino-6-(5-phosphoribosylamino)uracil reductase: ribD (ABSDF3314).
Step 3: 5-Amino-6-(5'-phosphoribosylamino)uracil => 5-Amino-6-(5'-phospho-D-ribitylamino)uracil. 5-Amino-6-(5'-phospho-D-ribitylamino)uracil + NADP+ <=> 5-Amino-6-(5'-phosphoribosylamino)uracil + NADPH + H+ (R03458, EC 1.1.1.193). Catalysed by diaminohydroxyphosphoribosylaminopyrimidine deaminase / 5-amino-6-(5-phosphoribosylamino)uracil reductase: ribD.
Step 4: 5-Amino-6-(5'-phospho-D-ribitylamino)uracil => 5-Amino-6-(1-D-ribitylamino)uracil. Reaction R07280. No gene is listed for this step.
Step 5: New starting compound: D-Ribulose 5-phosphate => L-3,4-Dihydroxybutan-2-one 4-phosphate. D-Ribulose 5-phosphate <=> L-3,4-Dihydroxybutan-2-one 4-phosphate + Formate (R07281, EC 4.1.99.12). Catalysed by 3,4-dihydroxy 2-butanone 4-phosphate synthase: ribB (ABSDF2635); 3,4-dihydroxy 2-butanone 4-phosphate synthase / GTP cyclohydrolase II: ribB_A.
Step 6: 5-Amino-6-(1-D-ribitylamino)uracil + L-3,4-Dihydroxybutan-2-one 4-phosphate => 6,7-Dimethyl-8-(D-ribityl)lumazine. 5-Amino-6-(1-D-ribitylamino)uracil + L-3,4-Dihydroxybutan-2-one 4-phosphate <=> 6,7-Dimethyl-8-(D-ribityl)lumazine + 2 H2O + Orthophosphate (R04457, EC 2.5.1.78). Catalysed by 6,7-dimethyl-8-ribityllumazine synthase: ribH (ABSDF3572).
Step 7: 6,7-Dimethyl-8-(D-ribityl)lumazine => Riboflavin. 2 6,7-Dimethyl-8-(D-ribityl)lumazine <=> Riboflavin + 5-Amino-6-(1-D-ribitylamino)uracil (R00066, EC 2.5.1.9). Catalysed by riboflavin synthase: ribC (ABSDF3312).
Step 8: Riboflavin => FMN. ATP + Riboflavin <=> ADP + FMN (R00549, EC 2.7.1.26). Catalysed by riboflavin kinase / FMN adenylyltransferase: ribF (ABSDF0028).
Step 9: FMN => FAD. ATP + FMN <=> Diphosphate + FAD (R00161, EC 2.7.7.2). Catalysed by riboflavin kinase / FMN adenylyltransferase: ribF.

## Ubiquinone biosynthesis, prokaryotes, chorismate (+ polyprenyl-PP) => ubiquinol (module M00117, partly present)
Step 1: Chorismate <=> 4-Hydroxybenzoate. 4-Hydroxybenzoate + Pyruvate <=> Chorismate (R01302, EC 4.1.3.40). Catalysed by chorismate lyase: ubiC (ABSDF1173).
Step 2: 4-Hydroxybenzoate + all-trans-Polyprenyl diphosphate => 4-Hydroxy-3-polyprenylbenzoate. all-trans-Polyprenyl diphosphate + 4-Hydroxybenzoate <=> 4-Hydroxy-3-polyprenylbenzoate + Diphosphate (R05000, EC 2.5.1.39). Catalysed by 4-hydroxybenzoate polyprenyltransferase: ubiA (ABSDF1174).
Step 3: 4-Hydroxy-3-polyprenylbenzoate => 2-Polyprenylphenol. Reaction R04985. No gene is listed for this step.
Step 4: 2-Polyprenylphenol => 2-Polyprenyl-6-hydroxyphenol. 2-Polyprenylphenol + NADPH + H+ + Oxygen <=> 2-Polyprenyl-6-hydroxyphenol + NADP+ + H2O (R08768, EC 1.14.13.240). Catalysed by 2-polyprenylphenol 6-hydroxylase: ABSDF1346.
